Model Exported from COBRA Toolbox (hongzhonglu/yeast_GEM_multi_omics_analysis): Glutathione metabolism
Organism: Saccharomyces cerevisiae S288C
11 reactions and 19 genes.

1. hydrogen peroxide reductase (thioredoxin) (r_0552)
   H+ + hydrogen peroxide + TRX1 => 2 H2O + TRX1 disulphide  (cytoplasm)
   Genes: (TRX2 [YGR209C] and AHP1 [YLR109W]) or (TRX1 [YLR043C] and AHP1 [YLR109W])
   Note: MetaNetX ID curated (PR #220) | model.S(608,437) curated (PR #222)

2. thioredoxin reductase (NADPH) (r_1038)
   NADPH + TRX1 disulphide => NADP(+) + TRX1  (cytoplasm)
   Genes: (TRR1 [YDR353W] and TRX2 [YGR209C]) or (TRR1 [YDR353W] and TRX1 [YLR043C]) or TRR1 [YDR353W]
   Note: alternative MetaNetX ID MNXR137353 (PR #220) | model.S(601,796) curated (PR #222)

3. Glutathione S-transferase 1 (EC 2.5.1.18) (GST-I) (r_4199)
   RX + glutathione <=> HX + R-S-glutathione  (cytoplasm)
   Genes: GTT1 [YIR038C]
   Note: added after new annotation (PR #142) | MetaNetX ID curated (PR #220)

4. Cys-Gly metallodipeptidase DUG1 (EC 3.4.13.-) (Deficient in utilization of glutathione protein 1) (GSH degradosomal complex subunit DUG1) (r_4215)
   H2O + R-S-Cysteinylglycine <=> L-glycine + S-Substituted L-cysteine  (cytoplasm)
   Genes: DUG1 [YFR044C]
   Note: added after new annotation (PR #142)

5. L-cysteinylglycine dipeptidase (r_4214)
   H2O + L-cysteinylglycine <=> L-cysteine + L-glycine  (cytoplasm)
   Genes: DUG1 [YFR044C]
   Note: added after new annotation (PR #142)

6. S-adenosylmethioninamine:cadaverine 3-aminopropyltransferase (r_4752)
   S-adenosylmethioninamine + cadaverine => 5'-S-methyl-5'-thioadenosine + H+ + aminopropylcadaverine  (cytoplasm)
   Genes: SPE3 [YPR069C] or SPE4 [YLR146C]
   Note: New rxns from databases curation (PR #304)

7. glutathione oxidoreductase (r_0481)
   glutathione disulfide + H+ + NADPH => 2 glutathione + NADP(+)  (cytoplasm)
   Genes: (GRX1 [YCL035C] and GLR1 [YPL091W]) or (GRX3 [YDR098C] and GLR1 [YPL091W]) or (GRX2 [YDR513W] and GLR1 [YPL091W]) or (GRX4 [YER174C] and GLR1 [YPL091W])

8. glutathione peridoxase (r_0483)
   2 glutathione + hydrogen peroxide => glutathione disulfide + 2 H2O  (cytoplasm)
   Genes: URE2 [YNL229C] or GPX2 [YBR244W] or GRX1 [YCL035C] or GRX2 [YDR513W] or HYR1 [YIR037W] or GPX1 [YKL026C]
   Note: rxnDirection curated (PR #227)

9. Glutathione-specific gamma-glutamylcyclotransferase (Gamma-GCG) (EC 4.3.2.-) (r_4188)
   glutathione => L-cysteinylglycine + 5-oxo-L-proline  (cytoplasm)
   Genes: GCG1 [YER163C]
   Note: added after new annotation (PR #142)

10. glutathione oxidoreductase (r_0482)
   glutathione disulfide + H+ + NADPH => 2 glutathione + NADP(+)  (cytoplasm)
   Genes: GRX5 [YPL059W] and GLR1 [YPL091W]

11. glutathione peroxidase, mitochondria (r_0484)
   2 glutathione + hydrogen peroxide => glutathione disulfide + 2 H2O  (cytoplasm)
   Genes: GRX5 [YPL059W]
   Note: rxnDirection curated (PR #227)